pxh2_transposed_filled_constrained (YahyaFarooqi/AntiGEM): Purine and Pyrimidine Biosynthesis
Organism: Bacillus subtilis subsp. subtilis str. 168
16 reactions and 15 genes.
The model file names no subsystems; reactions are grouped by the subsystem or pathway that their identifiers have in BiGG, VMH, KEGG or MetaCyc, so a group may be only a fragment of its pathway.

reaction | equation | compartment | EC | gene rule | PMID
ASPCT: Aspartate carbamoyltransferase | L-Aspartate + Carbamoyl phosphate → N-Carbamoyl-L-aspartate + H+ + Phosphate | cytosol | 2.1.3.2 | pyrB | -
DHORTS: Dihydroorotase | N-Carbamoyl-L-aspartate + H+ → (S)-Dihydroorotate + H2O | cytosol | 3.5.2.3 | pyrC | -
DHORDi: Dihydoorotic acid dehydrogenase  irreversible | (S)-Dihydroorotate + O2 → Hydrogen peroxide + Orotate | cytosol | 1.3.99.11 | pyrK and pyrD | -
ORPT: Orotate phosphoribosyltransferase | Orotate + 5-Phospho-alpha-D-ribose 1-diphosphate → Orotidine 5'-phosphate + Diphosphate | cytosol | 2.4.2.10 | pyrE | -
OMPDC: Orotidine-5'-phosphate decarboxylase | H+ + Orotidine 5'-phosphate → CO2 + UMP | cytosol | 4.1.1.23 | pyrF | -
GLUPRT: Glutamine phosphoribosyldiphosphate amidotransferase | L-Glutamine + H2O + 5-Phospho-alpha-D-ribose 1-diphosphate → L-Glutamate + Diphosphate + 5-Phospho-beta-D-ribosylamine | cytosol | 2.4.2.14 | purF | -
PRAGSr: Phosphoribosylglycinamide synthase | ATP + Glycine + 5-Phospho-beta-D-ribosylamine → ADP + N1-(5-Phospho-D-ribosyl)glycinamide + H+ + Phosphate | cytosol | 6.3.4.13 | purD | -
GART: GAR transformylase-T | ATP + Formate + N1-(5-Phospho-D-ribosyl)glycinamide → ADP + N2-Formyl-N1-(5-phospho-D-ribosyl)glycinamide + H+ + Phosphate | cytosol | 2.1.2.- | purT | -
PRASCSi: Phosphoribosylaminoimidazolesuccinocarboxamide synthase | 5-amino-1-(5-phospho-D-ribosyl)imidazole-4-carboxylate + L-Aspartate + ATP → (S)-2-[5-Amino-1-(5-phospho-D-ribosyl)imidazole-4-carboxamido]succinate + ADP + H+ + Phosphate | cytosol | 6.3.2.6 | purC | -
ADSL2r: Adenylosuccinate lyase | (S)-2-[5-Amino-1-(5-phospho-D-ribosyl)imidazole-4-carboxamido]succinate → 5-Amino-1-(5-Phospho-D-ribosyl)imidazole-4-carboxamide + Fumarate | cytosol | 4.3.2.2 | purB | -
AICART: Phosphoribosylaminoimidazolecarboxamide formyltransferase | 10-Formyltetrahydrofolate + 5-Amino-1-(5-Phospho-D-ribosyl)imidazole-4-carboxamide → 5-Formamido-1-(5-phospho-D-ribosyl)imidazole-4-carboxamide + 5,6,7,8-Tetrahydrofolate | cytosol | 2.1.2.3 | purH | -
IMPC: IMP cyclohydrolase | 5-Formamido-1-(5-phospho-D-ribosyl)imidazole-4-carboxamide → H2O + IMP | cytosol | 2.1.2.3, 3.5.4.10 | purH | -
ADSS: Adenylosuccinate synthase | L-Aspartate + GTP + IMP → N6-(1,2-Dicarboxyethyl)-AMP + GDP + 2 H+ + Phosphate | cytosol | 6.3.4.4 | purA | -
ADSL1r: Adenylsuccinate lyase | N6-(1,2-Dicarboxyethyl)-AMP → AMP + Fumarate | cytosol | 4.3.2.2 | purB | -
IMPD: IMP dehydrogenase | H2O + IMP + NAD+ → H+ + NADH + Xanthosine 5'-phosphate | cytosol | 1.1.1.205 | guaB | -
GMPS2: GMP synthase | ATP + L-Glutamine + H2O + Xanthosine 5'-phosphate → AMP + L-Glutamate + GMP + 2 H+ + Diphosphate | cytosol | 6.3.5.2 | guaA | -

Genes: purB, purA, purH, pyrB, pyrC, pyrK, pyrD, purF, purT, guaA, guaB, purD, purC, pyrF, pyrE